Path2Models BMID000000141927: Inositol phosphate metabolism
Organism: Leuconostoc mesenteroides subsp. mesenteroides J18
4 reactions and 2 genes.
The model assigns no subsystems; reactions are grouped by the KEGG pathway of their KEGG reaction, so a group may be only a fragment of its pathway. Arrows are two-way because the pipeline did not curate directions.

1. D-glyceraldehyde-3-phosphate aldose-ketose-isomerase, EC 5.3.1.1
   glycerone phosphate <=> D-glyceraldehyde 3-phosphate  (intracellular)
   Genes: MI1_00945

2. 1D-myo-Inositol 3-phosphate phosphohydrolase, EC 3.1.3.25
   H2O + 1D-myo-inositol 3-phosphate(2-) <=> myo-inositol + phosphate  (intracellular)
   Genes: MI1_05875

3. 1D-myo-Inositol 4-phosphate phosphohydrolase, EC 3.1.3.25
   H2O + 1D-myo-inositol 4-phosphate(2-) <=> myo-inositol + phosphate  (intracellular)
   Genes: MI1_05875

4. 1D-myo-Inositol 1-phosphate phosphohydrolase, EC 3.1.3.25
   H2O + 1D-myo-inositol 1-phosphate(2-) <=> myo-inositol + phosphate  (intracellular)
   Genes: MI1_05875